Vitamins and Cofactor Biosynthesis in Prevotella bergensis DSM 17361
Subsystem of EMBL GEMs Prevotella bergensis DSM 17361, a genome-scale metabolic model of Prevotella bergensis DSM 17361. It holds 4 reactions and 2 genes.
The model file names no subsystems; reactions are grouped by the subsystem or pathway that their identifiers have in BiGG, VMH, KEGG or MetaCyc, so a group may be only a fragment of its pathway.

reaction | equation | compartment | EC | gene rule | PMID
HMPK2: Hydroxymethylpyrimidine kinase (CTP) | 4-Amino-5-hydroxymethyl-2-methylpyrimidine + CTP → 4-Amino-2-methyl-5-phosphomethylpyrimidine + CDP + H+ | cytosol | - | WP_007173729.1 | -
HMPK3: Hydroxymethylpyrimidine kinase (UTP) | 4-Amino-5-hydroxymethyl-2-methylpyrimidine + UTP → 4-Amino-2-methyl-5-phosphomethylpyrimidine + H+ + UDP | cytosol | - | WP_007173729.1 | -
HMPK4: Hydroxymethylpyrimidine kinase (GTP) | 4-Amino-5-hydroxymethyl-2-methylpyrimidine + GTP → 4-Amino-2-methyl-5-phosphomethylpyrimidine + GDP + H+ | cytosol | - | WP_007173729.1 | -
PPNCL: Phosphopantothenate-cysteine ligase | D-4'-Phosphopantothenate + CTP + L-Cysteine → N-((R)-4-Phosphopantothenoyl)-L-cysteine + CDP + H+ + Phosphate | cytosol | 6.3.2.5 | WP_007173639.1 | -